Nitrogen metabolism in Saccharomyces cerevisiae S288C
Subsystem of The Consensus Genome-Scale Metabolic Model of Yeast (hongzhonglu/AlphaGEM), a genome-scale metabolic model of Saccharomyces cerevisiae S288C. It holds 7 reactions and 3 genes.

reaction | equation | compartment | EC | gene rule | PMID
rhea_10748_m: bicarbonate formation | CO2 + H2O <-> bicarbonate + H+ | mitochondrion | - | - | -
rhea_10748_n: bicarbonate formation | CO2 + H2O <-> bicarbonate + H+ | nucleus | - | - | -
rhea_10748_c: bicarbonate formation | CO2 + H2O <-> bicarbonate + H+ | cytoplasm | - | NCE103 [YNL036W] | -
rhea_10748_e: bicarbonate formation | CO2 + H2O <-> bicarbonate + H+ | extracellular | - | - | -
r_4254: nitric oxide, NADH2:oxygen oxidoreductase | NADH + 2 oxygen + 2 nitric oxide -> H+ + NAD + 2 nitrate | cytoplasm | 1.14.12.17 | YHB1 [YGR234W] | -
r_4255: nitric oxide, NADPH2:oxygen oxidoreductase | NADPH + 2 oxygen + 2 nitric oxide -> H+ + NADP(+) + 2 nitrate | cytoplasm | 1.14.12.17 | YHB1 [YGR234W] | -
r_4273: ethylnitronate:oxygen 2-oxidoreductase (nitrite-forming) | FMNH2 + oxygen + Ethylnitronate <-> acetaldehyde + FMN + 2 H+ + H2O + Nitrite | cytoplasm | 1.13.12.16 | YJR149W | -